filtered-Reactions.tbl (DriesClose/Validation-PaRMMoSaHN): pyrimidine deoxyribonucleosides salvage
Organism: an organism or community that the file does not name
11 reactions and 3 genes.

- ATP + Adenosine => H+ + ADP + AMP in the cytosol. ATP:adenosine 5'-phosphotransferase (EC 2.7.1.74), no gene assigned.
- ATP + Thymidine => H+ + ADP + dTMP in the cytosol. ATP:thymidine 5'-phosphotransferase (EC 2.7.1.145, 2.7.1.21, 2.7.1.75), encoded by MAHDIM_03465.
- 5-10-Methylenetetrahydrofolate + dUMP + FMNH2 <=> H+ + FMN + Tetrahydrofolate + dTMP in the cytosol. TMDSf (EC 2.1.1.45), encoded by MAHDIM_08370.
- ATP + Deoxycytidine => H+ + ADP + dCMP in the cytosol. ATP:deoxycitidine 5'-phosphotransferase (EC 2.7.1.74), no gene assigned.
- H2O + H+ + Cytidine => NH3 + Uridine in the cytosol. Cytidine aminohydrolase (EC 3.5.4.5, 3.5.4.14), encoded by MAHDIM_07835.
- Deoxycytidine + NTP => H+ + dCMP + NDP in the cytosol. NTP:deoxycitidine 5'-phosphotransferase (EC 2.7.1.74), no gene assigned.
- H2O + H+ + Deoxycytidine => NH3 + Deoxyuridine in the cytosol. Deoxycytidine aminohydrolase (EC 3.5.4.5, 3.5.4.14), encoded by MAHDIM_07835.
- ATP + Deoxyuridine => H+ + ADP + dUMP in the cytosol. ATP:deoxyuridine 5'-phosphotransferase (EC 2.7.1.145, 2.7.1.21, 2.7.1.75), encoded by MAHDIM_03465.
- 5-10-Methylenetetrahydrofolate + dUMP => Dihydrofolate + dTMP in the cytosol. 5,10-Methylenetetrahydrofolate:dUMP C-methyltransferase (EC 2.1.1.45), encoded by MAHDIM_08370.
- H2O + H+ + 5'-Deoxy-5-fluorocytidine => NH3 + Doxifluridine in the cytosol. 5'-deoxy-5-fluorocytidine aminohydrolase (EC 3.5.4.5, 3.5.4.14), encoded by MAHDIM_07835.
- ATP + Floxuridine => ADP + 5-Fluorodeoxyuridine monophosphate in the cytosol. ATP:5-fluorodeoxyuridine 5'-phosphotransferase (EC 2.7.1.145, 2.7.1.21, 2.7.1.75), encoded by MAHDIM_03465.